4-deoxy-L-threo-hex-4-enopyranuronate degradation in an organism or community that the file does not name
Subsystem of IAI1 (AuReMe/MeneVal), a genome-scale metabolic model of an organism or community that the file does not name. It holds 4 reactions and 6 genes.

reaction | equation | compartment | EC | gene rule | PMID
1.1.1.127-RXN: 2-Dehydro-3-deoxy-D-gluconate:NAD+ 5-oxidoreductase | 2-dehydro-3-deoxy-D-gluconate + NAD+ <=> H+ + 3-deoxy-D-glycero-2,5-hexodiulosonate + NADH | cytosol | - | ECIAI1_2952 | -
5.3.1.17-RXN: 5-keto 4-deoxyuronate isomerase | 5-dehydro-4-deoxy-D-glucuronate <=> 3-deoxy-D-glycero-2,5-hexodiulosonate | cytosol | - | ECIAI1_2953 | -
DEOXYGLUCONOKIN-RXN: ketodeoxygluconokinase | 2-dehydro-3-deoxy-D-gluconate + ATP => H+ + 2-dehydro-3-deoxy-D-gluconate 6-phosphate + ADP | cytosol | - | (ECIAI1_1835) or (ECIAI1_3677) | -
KDPGALDOL-RXN: multifunctional 2-keto-3-deoxygluconate 6-phosphate aldolase and 2-keto-4-hydroxyglutarate aldolase and oxaloacetate decarboxylase | 2-dehydro-3-deoxy-D-gluconate 6-phosphate => pyruvate + D-glyceraldehyde 3-phosphate | cytosol | - | (ECIAI1_3871) or (ECIAI1_1923) | -

Genes: ECIAI1_2952, ECIAI1_2953, ECIAI1_1835, ECIAI1_3677, ECIAI1_3871, ECIAI1_1923